L_lactis_310 (DriesClose/Validation-PaRMMoSaHN): L-aspartate biosynthesis
Organism: an organism or community that the file does not name
7 reactions and 3 genes.

reaction | equation | compartment | EC | gene rule | PMID
rxn00260_c0: L-Aspartate:2-oxoglutarate aminotransferase | 2-Oxoglutarate + L-Aspartate ⇌ L-Glutamate + Oxaloacetate | cytosol | 2.6.1.1 | MAHDIM_00625 or MAHDIM_01400 or MAHDIM_10410 | -
rxn00493_c0: L-Phenylalanine:2-oxoglutarate aminotransferase | 2-Oxoglutarate + L-Phenylalanine ⇌ L-Glutamate + Phenylpyruvate | cytosol | 2.6.1.1, 2.6.1.57, 2.6.1.27 | MAHDIM_00625 or MAHDIM_01400 or MAHDIM_10410 | -
rxn00527_c0: L-Tyrosine:2-oxoglutarate aminotransferase | 2-Oxoglutarate + L-Tyrosine ⇌ L-Glutamate + p-hydroxyphenylpyruvate | cytosol | 2.6.1.1 | MAHDIM_00625 or MAHDIM_01400 or MAHDIM_10410 | -
rxn00647_c0: L-Cysteine:2-oxoglutarate aminotransferase | 2-Oxoglutarate + L-Cysteine ⇌ L-Glutamate + Mercaptopyruvate | cytosol | 2.6.1.1 | MAHDIM_00625 or MAHDIM_01400 or MAHDIM_10410 | -
rxn01757_c0: L-Cysteate:2-oxoglutarate aminotransferase | 2-Oxoglutarate + L-Cysteate ⇌ L-Glutamate + 3-Sulfopyruvate | cytosol | 2.6.1.1 | MAHDIM_00625 or MAHDIM_01400 or MAHDIM_10410 | -
rxn01906_c0: 3-Sulfino-L-alanine:2-oxoglutarate aminotransferase | 2-Oxoglutarate + 3-Sulfinoalanine ⇌ L-Glutamate + 3-Sulfinopyruvate | cytosol | 2.6.1.1 | MAHDIM_00625 or MAHDIM_01400 or MAHDIM_10410 | -
rxn15507_c0: L-erythro-4-Hydroxyglutamate:2-oxoglutarate aminotransferase | 2-Oxoglutarate + (2S,4R)-2-amino-4-hydroxypentanedioate ⇌ L-Glutamate + (2R)-2-hydroxy-4-oxopentanedioate | cytosol | 2.6.1.1 | MAHDIM_00625 or MAHDIM_01400 or MAHDIM_10410 | -